Fructose and mannose metabolism in Helicobacter pylori UM032
Subsystem of 1311573.5 (emmamglass/PATHGENN), a genome-scale metabolic model of Helicobacter pylori UM032. It holds 7 reactions and 7 genes.
The model file names no subsystems; reactions are grouped by the subsystem or pathway that their identifiers have in BiGG, VMH, KEGG or MetaCyc, so a group may be only a fragment of its pathway.
The model names genes by KEGG entries, such as hpyr:K747_04275. These are probably homologs, not this organism's own genes.

reaction | equation | compartment | EC | gene rule | PMID
rxn33633_c: Mannose-1-Phosphate Guanylyltransferase | GTP + D-Mannose1-phosphate → PPi + GDP-mannose | cytosol | 2.7.7.13 | hpyr:K747_04275 | -
rxn38114_c: GDP-D-mannose 4,6-dehydratase | GDP-mannose → H2O + GDP-4-dehydro-D-rhamnose | cytosol | 4.2.1.47 | hpyr:K747_04280 | -
rxn32399_c: GDP-L-fucose synthase | GDP-4-dehydro-D-rhamnose + NADPH + H+ ⇌ GDP-L-fucose + NADP | cytosol | 1.1.1.271 | hpyr:K747_12760 | -
rxn31851_c: L-Fuculose-1-Phosphate Lactaldehyde-Lyase | L-Fuculose1-phosphate ⇌ L-Lactaldehyde + Glycerone-phosphate | cytosol | 4.1.2.17 | hpx:HMPREF0462_0166 | -
rxn38459_c: D-Fructose 1-phosphate D-glyceraldehyde-3-phosphate-lyase | D-fructose-1-phosphate ⇌ D-Glyceraldehyde + Glycerone-phosphate | cytosol | 4.1.2.13 | hpc:HPPC_00890 | -
rxn32754_c: D-Mannose 6-phosphate 1,6-phosphomutase | D-Mannose1-phosphate ⇌ D-mannose-6-phosphate | cytosol | 5.4.2.8 | hpyr:K747_04635 | -
rxn08113_c: D-Allose-6-Phosphate Aldose-Ketose-Isomerase | D-Allose 6-phosphate ⇌ Allulose 6-phosphate | cytosol | 5.3.1.- | hpyr:K747_06940 | -

Genes: hpyr:K747_04275, hpx:HMPREF0462_0166, hpc:HPPC_00890, hpyr:K747_04635, hpyr:K747_12760, hpyr:K747_04280, hpyr:K747_06940